# RNA degradation - Mycoplasmoides gallisepticum S6
KEGG pathway mgz03018
Organism: Mycoplasmoides gallisepticum S6 (Prokaryotes > Bacteria > Mycoplasmatota > Mycoplasmoides)
Genes are placed on KEGG's reference pathway by orthology. The organism may not use every step.
Class: Genetic Information Processing > Folding, sorting and degradation

[Genes]
  pfkA (GCW_02725): 6-phosphofructokinase [K00850; EC 2.7.1.11]
  eno (GCW_02860): enolase [K01689; EC 4.2.1.11]
  dnaK (GCW_03075): molecular chaperone DnaK [K04043]
  groEL (GCW_02710): molecular chaperone GroEL [K04077; EC 5.6.1.7]
  rnr (GCW_02625): ribonuclease R [K12573; EC 3.1.13.1]
  GCW_02690: ribonucrease Y [K18682; EC 3.1.-.-]
